SRR9274917.asm1 (Gibbons-Lab/2021_microbiome_course_data): Glyoxylate and dicarboxylate metabolism
Organism: an organism or community that the file does not name
4 reactions and 4 genes.
The model file names no subsystems; reactions are grouped by the subsystem or pathway that their identifiers have in BiGG, VMH, KEGG or MetaCyc, so a group may be only a fragment of its pathway.

1. 2-dehydro-3-deoxy-phosphogluconate aldolase (DDPGA), EC 4.1.3.16, 4.1.3.42
   4 Hydroxy 2 oxoglutarate <=> Glyoxylate + Pyruvate  (cytosol)

2. Glyoxylate oxidase (GLXO1)
   Glyoxylate + H2O + Nicotinamide adenine dinucleotide => 2 H+ + Nicotinamide adenine dinucleotide - reduced + Oxalate  (cytosol)
   Genes: k141_125_26 or k141_4_24

3. Serine-glyoxilate aminotransferase (SPT_syn), EC 2.6.1.45
   Glyoxylate + L-Serine <=> Glycine + Hydroxypyruvate  (cytosol)

4. (3R)-3-Hydroxybutanoyl-CoA hydro-lyase (HBCHLR), EC 4.2.1.55
   (R)-3-Hydroxybutyryl-CoA <=> Crotonoyl-CoA + H2O  (cytosol)
   Genes: k141_95_14 or k141_95_15